A KEGG organism pathway
Organism: Paenibacillus spongiae (Prokaryotes > Bacteria > Bacilli > Paenibacillus)
Genes are placed on KEGG's reference pathway by orthology. The organism may not use every step.

Reaction sequence 1
Step 1: Pyruvate => (S)-2-Acetolactate. (S)-2-Acetolactate + CO2 <=> 2 Pyruvate (R00226, EC 2.2.1.6). Catalysed by acetolactate synthase I/II/III large subunit: ilvB (L1F29_06595), L1F29_24180, ilvB (L1F29_30335); acetolactate synthase I/III small subunit: ilvN (L1F29_06600), ilvN (L1F29_30330).
Step 2: (S)-2-Acetolactate <=> 3-Hydroxy-3-methyl-2-oxobutanoic acid (R05071, EC 1.1.1.86). Catalysed by ketol-acid reductoisomerase: ilvC (L1F29_06605).
Step 3: 3-Hydroxy-3-methyl-2-oxobutanoic acid => (R)-2,3-Dihydroxy-3-methylbutanoate. (R)-2,3-Dihydroxy-3-methylbutanoate + NADP+ <=> 3-Hydroxy-3-methyl-2-oxobutanoic acid + NADPH + H+ (R04440, EC 1.1.1.86). Catalysed by ketol-acid reductoisomerase: ilvC.
- Alternative to steps 2-3: (S)-2-Acetolactate => (R)-2,3-Dihydroxy-3-methylbutanoate. (R)-2,3-Dihydroxy-3-methylbutanoate + NADP+ <=> (S)-2-Acetolactate + NADPH + H+ (R04439, EC 1.1.1.86). Catalysed by ketol-acid reductoisomerase: ilvC.
Step 4: (R)-2,3-Dihydroxy-3-methylbutanoate => 3-Methyl-2-oxobutanoic acid. (R)-2,3-Dihydroxy-3-methylbutanoate <=> 3-Methyl-2-oxobutanoic acid + H2O (R04441, EC 4.2.1.9). Catalysed by dihydroxy-acid dehydratase: ilvD (L1F29_09090), L1F29_16660.
Step 5: 3-Methyl-2-oxobutanoic acid <=> L-Valine. L-Valine + 2-Oxoglutarate <=> 3-Methyl-2-oxobutanoic acid + L-Glutamate (R01214, EC 2.6.1.42). Catalysed by branched-chain amino acid aminotransferase: L1F29_20130.
Step 6: New starting compound: 2-Oxobutanoate => (S)-2-Aceto-2-hydroxybutanoate. Pyruvate + 2-Oxobutanoate <=> (S)-2-Aceto-2-hydroxybutanoate + CO2 (R08648, EC 2.2.1.6). Catalysed by acetolactate synthase I/II/III large subunit: ilvB, L1F29_24180; acetolactate synthase I/III small subunit: ilvN.
Step 7: (S)-2-Aceto-2-hydroxybutanoate <=> (R)-3-Hydroxy-3-methyl-2-oxopentanoate (R05069, EC 1.1.1.86). Catalysed by ketol-acid reductoisomerase: ilvC.
Step 8: (R)-3-Hydroxy-3-methyl-2-oxopentanoate => (R)-2,3-Dihydroxy-3-methylpentanoate. (R)-2,3-Dihydroxy-3-methylpentanoate + NADP+ <=> (R)-3-Hydroxy-3-methyl-2-oxopentanoate + NADPH + H+ (R05068, EC 1.1.1.86). Catalysed by ketol-acid reductoisomerase: ilvC.
Step 9: (R)-2,3-Dihydroxy-3-methylpentanoate => (S)-3-Methyl-2-oxopentanoic acid. (R)-2,3-Dihydroxy-3-methylpentanoate <=> (S)-3-Methyl-2-oxopentanoic acid + H2O (R05070, EC 4.2.1.9). Catalysed by dihydroxy-acid dehydratase: ilvD, L1F29_16660.
Step 10: (S)-3-Methyl-2-oxopentanoic acid <=> L-Isoleucine. L-Isoleucine + 2-Oxoglutarate <=> (S)-3-Methyl-2-oxopentanoic acid + L-Glutamate (R02199, EC 2.6.1.42). Catalysed by branched-chain amino acid aminotransferase: L1F29_20130.

Reaction sequence 2 (genes listed for only part of it)
Step 1: L-Aspartate => 4-Phospho-L-aspartate. ATP + L-Aspartate <=> ADP + 4-Phospho-L-aspartate (R00480, EC 2.7.2.4). Catalysed by aspartate kinase: L1F29_10860, dapG (L1F29_12305).
Step 2: 4-Phospho-L-aspartate => L-Aspartate 4-semialdehyde. L-Aspartate 4-semialdehyde + Orthophosphate + NADP+ <=> 4-Phospho-L-aspartate + NADPH + H+ (R02291, EC 1.2.1.11). Catalysed by aspartate-semialdehyde dehydrogenase: L1F29_12300, asd (L1F29_28615).
Step 3: L-Aspartate 4-semialdehyde => L-Homoserine. L-Homoserine + NAD+ <=> L-Aspartate 4-semialdehyde + NADH + H+ (R01773, EC 1.1.1.3). Catalysed by homoserine dehydrogenase: L1F29_21955. Alternatively: L-Homoserine + NADP+ <=> L-Aspartate 4-semialdehyde + NADPH + H+ (R01775, EC 1.1.1.3). Catalysed by homoserine dehydrogenase: L1F29_21955.
Step 4: L-Homoserine => O-Succinyl-L-homoserine. Succinyl-CoA + L-Homoserine <=> CoA + O-Succinyl-L-homoserine (R01777, EC 2.3.1.46). Catalysed by homoserine O-succinyltransferase/O-acetyltransferase: metA (L1F29_08160).
Step 5: O-Succinyl-L-homoserine => L-Cystathionine. O-Succinyl-L-homoserine + L-Cysteine <=> L-Cystathionine + Succinate (R03260, EC 2.5.1.48). Catalysed by cystathionine gamma-synthase: L1F29_08165.
Step 6: From the product of step 3: L-Homoserine => O-Phospho-L-homoserine. ATP + L-Homoserine <=> ADP + O-Phospho-L-homoserine (R01771, EC 2.7.1.39). Catalysed by homoserine kinase: thrB (L1F29_21945); homoserine kinase type II: L1F29_27090, L1F29_28315.
Step 7: O-Phospho-L-homoserine => L-Cystathionine. Reaction R13363. No gene is listed for this step.
Step 8: L-Cystathionine => L-Homocysteine. L-Cystathionine + H2O <=> L-Homocysteine + Ammonia + Pyruvate (R01286, EC 4.4.1.13). Catalysed by cysteine-S-conjugate beta-lyase: L1F29_08170.
Step 9: L-Homocysteine => L-Methionine. 5-Methyltetrahydrofolate + L-Homocysteine <=> Tetrahydrofolate + L-Methionine (R00946, EC 2.1.1.13). Catalysed by 5-methyltetrahydrofolate--homocysteine methyltransferase: metH (L1F29_19660); methionine synthase / methylenetetrahydrofolate reductase (NADH): L1F29_20545. Alternatively: 5-Methyltetrahydropteroyltri-L-glutamate + L-Homocysteine <=> Tetrahydropteroyltri-L-glutamate + L-Methionine (R04405, EC 2.1.1.14). Catalysed by 5-methyltetrahydropteroyltriglutamate--homocysteine methyltransferase: metE (L1F29_07945), L1F29_25275.

Reaction sequence 3
Step 1: L-Aspartate => 4-Phospho-L-aspartate. Reaction R00480 (L1F29_10860, dapG), as in step 1 of reaction sequence 2.
Step 2: 4-Phospho-L-aspartate => L-Aspartate 4-semialdehyde. Reaction R02291 (L1F29_12300, asd), as in step 2 of reaction sequence 2.
Step 3: L-Aspartate 4-semialdehyde => (2S,4S)-4-Hydroxy-2,3,4,5-tetrahydrodipicolinate. L-Aspartate 4-semialdehyde + Pyruvate <=> (2S,4S)-4-Hydroxy-2,3,4,5-tetrahydrodipicolinate + H2O (R10147, EC 4.3.3.7). Catalysed by 4-hydroxy-tetrahydrodipicolinate synthase: L1F29_09200, dapA (L1F29_12310), L1F29_15360, dapA (L1F29_28995), L1F29_29895.
Step 4: (2S,4S)-4-Hydroxy-2,3,4,5-tetrahydrodipicolinate => 2,3,4,5-Tetrahydrodipicolinate. 2,3,4,5-Tetrahydrodipicolinate + NAD+ + H2O <=> (2S,4S)-4-Hydroxy-2,3,4,5-tetrahydrodipicolinate + NADH + H+ (R04198, EC 1.17.1.8). Catalysed by 4-hydroxy-tetrahydrodipicolinate reductase: dapB (L1F29_11620). Alternatively: 2,3,4,5-Tetrahydrodipicolinate + NADP+ + H2O <=> (2S,4S)-4-Hydroxy-2,3,4,5-tetrahydrodipicolinate + NADPH + H+ (R04199, EC 1.17.1.8). Catalysed by 4-hydroxy-tetrahydrodipicolinate reductase: dapB.
Step 5: 2,3,4,5-Tetrahydrodipicolinate => LL-2,6-Diaminoheptanedioate. LL-2,6-Diaminoheptanedioate + 2-Oxoglutarate <=> 2,3,4,5-Tetrahydrodipicolinate + L-Glutamate + H2O (R07613, EC 2.6.1.83). Catalysed by LL-diaminopimelate aminotransferase: L1F29_10520, L1F29_25105.
Step 6: LL-2,6-Diaminoheptanedioate <=> meso-2,6-Diaminoheptanedioate (R02735, EC 5.1.1.7). Catalysed by diaminopimelate epimerase: dapF (L1F29_20550).
Step 7: meso-2,6-Diaminoheptanedioate => L-Lysine. meso-2,6-Diaminoheptanedioate <=> L-Lysine + CO2 (R00451, EC 4.1.1.20). Catalysed by diaminopimelate decarboxylase: lysA (L1F29_11185).

Reaction sequence 4
Step 1: 5-Phospho-alpha-D-ribose 1-diphosphate => 1-(5-Phospho-D-ribosyl)-ATP. 1-(5-Phospho-D-ribosyl)-ATP + Diphosphate <=> ATP + 5-Phospho-alpha-D-ribose 1-diphosphate (R01071, EC 2.4.2.17). Catalysed by ATP phosphoribosyltransferase: hisG (L1F29_01435); ATP phosphoribosyltransferase regulatory subunit: L1F29_01430.
Step 2: 1-(5-Phospho-D-ribosyl)-ATP => Phosphoribosyl-AMP. 1-(5-Phospho-D-ribosyl)-ATP + H2O <=> Phosphoribosyl-AMP + Diphosphate (R04035, EC 3.6.1.31). Catalysed by phosphoribosyl-AMP cyclohydrolase / phosphoribosyl-ATP pyrophosphohydrolase: hisIE (L1F29_01460).
Step 3: Phosphoribosyl-AMP => 5-(5-Phospho-D-ribosylaminoformimino)-1-(5-phosphoribosyl)-imidazole-4-carboxamide. Phosphoribosyl-AMP + H2O <=> 5-(5-Phospho-D-ribosylaminoformimino)-1-(5-phosphoribosyl)-imidazole-4-carboxamide (R04037, EC 3.5.4.19). Catalysed by phosphoribosyl-AMP cyclohydrolase / phosphoribosyl-ATP pyrophosphohydrolase: hisIE.
Step 4: 5-(5-Phospho-D-ribosylaminoformimino)-1-(5-phosphoribosyl)-imidazole-4-carboxamide <=> N-(5'-Phospho-D-1'-ribulosylformimino)-5-amino-1-(5''-phospho-D-ribosyl)-4-imidazolecarboxamide (R04640, EC 5.3.1.16). Catalysed by phosphoribosylformimino-5-aminoimidazole carboxamide ribotide isomerase: hisA (L1F29_21320).
Step 5: N-(5'-Phospho-D-1'-ribulosylformimino)-5-amino-1-(5''-phospho-D-ribosyl)-4-imidazolecarboxamide => D-erythro-1-(Imidazol-4-yl)glycerol 3-phosphate. N-(5'-Phospho-D-1'-ribulosylformimino)-5-amino-1-(5''-phospho-D-ribosyl)-4-imidazolecarboxamide + L-Glutamine <=> D-erythro-1-(Imidazol-4-yl)glycerol 3-phosphate + 1-(5'-Phosphoribosyl)-5-amino-4-imidazolecarboxamide + L-Glutamate (R04558, EC 4.3.2.10). Catalysed by imidazole glycerol-phosphate synthase subunit HisF: hisF (L1F29_01455); imidazole glycerol-phosphate synthase subunit HisH: hisH (L1F29_01450).
Step 6: D-erythro-1-(Imidazol-4-yl)glycerol 3-phosphate => 3-(Imidazol-4-yl)-2-oxopropyl phosphate. D-erythro-1-(Imidazol-4-yl)glycerol 3-phosphate <=> 3-(Imidazol-4-yl)-2-oxopropyl phosphate + H2O (R03457, EC 4.2.1.19). Catalysed by imidazoleglycerol-phosphate dehydratase: hisB (L1F29_01445), hisB (L1F29_30560).
Step 7: 3-(Imidazol-4-yl)-2-oxopropyl phosphate => L-Histidinol phosphate. L-Histidinol phosphate + 2-Oxoglutarate <=> 3-(Imidazol-4-yl)-2-oxopropyl phosphate + L-Glutamate (R03243, EC 2.6.1.9). Catalysed by histidinol-phosphate aminotransferase: hisC (L1F29_04090), hisC (L1F29_11540), hisC (L1F29_15365), hisC (L1F29_25145).
Step 8: L-Histidinol phosphate => L-Histidinol. L-Histidinol phosphate + H2O <=> L-Histidinol + Orthophosphate (R03013, EC 3.1.3.15). Catalysed by histidinol-phosphatase (PHP family): hisJ (L1F29_04095), L1F29_04455, L1F29_05450, L1F29_08140.
Step 9: L-Histidinol => L-Histidinal. L-Histidinol + NAD+ <=> L-Histidinal + NADH + H+ (R03012, EC 1.1.1.23). Catalysed by histidinol dehydrogenase: hisD (L1F29_01440).
Step 10: L-Histidinal => L-Histidine. L-Histidinal + H2O + NAD+ <=> L-Histidine + NADH + H+ (R01163, EC 1.1.1.23). Catalysed by histidinol dehydrogenase: hisD.

Reaction sequence 5
Step 1: Phosphoenolpyruvate + D-Erythrose 4-phosphate => 2-Dehydro-3-deoxy-D-arabino-heptonate 7-phosphate. Phosphoenolpyruvate + D-Erythrose 4-phosphate + H2O <=> 2-Dehydro-3-deoxy-D-arabino-heptonate 7-phosphate + Orthophosphate (R01826, EC 2.5.1.54). Catalysed by 3-deoxy-7-phosphoheptulonate synthase: aroF (L1F29_08280); 3-deoxy-7-phosphoheptulonate synthase / chorismate mutase: L1F29_22970.
Step 2: 2-Dehydro-3-deoxy-D-arabino-heptonate 7-phosphate => 3-Dehydroquinate. 2-Dehydro-3-deoxy-D-arabino-heptonate 7-phosphate <=> 3-Dehydroquinate + Orthophosphate (R03083, EC 4.2.3.4). Catalysed by 3-dehydroquinate synthase: aroB (L1F29_11500).
Step 3: 3-Dehydroquinate => 3-Dehydroshikimate. 3-Dehydroquinate <=> 3-Dehydroshikimate + H2O (R03084, EC 4.2.1.10). Catalysed by 3-dehydroquinate dehydratase II: aroQ (L1F29_10845).
Step 4: 3-Dehydroshikimate => Shikimate. Shikimate + NADP+ <=> 3-Dehydroshikimate + NADPH + H+ (R02413, EC 1.1.1.25). Catalysed by shikimate dehydrogenase: L1F29_09570.
Step 5: Shikimate => Shikimate 3-phosphate. ATP + Shikimate <=> ADP + Shikimate 3-phosphate (R02412, EC 2.7.1.71). Catalysed by shikimate kinase: L1F29_20765.
Step 6: Shikimate 3-phosphate => 5-O-(1-Carboxyvinyl)-3-phosphoshikimate. Phosphoenolpyruvate + Shikimate 3-phosphate <=> Orthophosphate + 5-O-(1-Carboxyvinyl)-3-phosphoshikimate (R03460, EC 2.5.1.19). Catalysed by 3-phosphoshikimate 1-carboxyvinyltransferase: aroA (L1F29_20750), aroA (L1F29_26615).
Step 7: 5-O-(1-Carboxyvinyl)-3-phosphoshikimate => Chorismate. 5-O-(1-Carboxyvinyl)-3-phosphoshikimate <=> Chorismate + Orthophosphate (R01714, EC 4.2.3.5). Catalysed by chorismate synthase: aroC (L1F29_11495), aroC (L1F29_13730).

Reaction sequence 6
Step 1: Glycerone phosphate <=> D-Glyceraldehyde 3-phosphate. D-Glyceraldehyde 3-phosphate <=> Glycerone phosphate (R01015, EC 5.3.1.1). Catalysed by triosephosphate isomerase (TIM): tpiA (L1F29_01540).
Step 2: D-Glyceraldehyde 3-phosphate <=> 3-Phospho-D-glyceroyl phosphate. D-Glyceraldehyde 3-phosphate + Orthophosphate + NAD+ <=> 3-Phospho-D-glyceroyl phosphate + NADH + H+ (R01061, EC 1.2.1.12, 1.2.1.59). Catalysed by glyceraldehyde 3-phosphate dehydrogenase (phosphorylating): gap (L1F29_01530); glyceraldehyde-3-phosphate dehydrogenase (NAD(P)+) (phosphorylating): gap (L1F29_13725). Alternatively: D-Glyceraldehyde 3-phosphate + Orthophosphate + NADP+ <=> 3-Phospho-D-glyceroyl phosphate + NADPH + H+ (R01063, EC 1.2.1.59). Catalysed by glyceraldehyde-3-phosphate dehydrogenase (NAD(P)+) (phosphorylating): gap.
Step 3: 3-Phospho-D-glyceroyl phosphate <=> 3-Phospho-D-glycerate. ATP + 3-Phospho-D-glycerate <=> ADP + 3-Phospho-D-glyceroyl phosphate (R01512, EC 2.7.2.3). Catalysed by phosphoglycerate kinase: L1F29_01535.
Step 4: 3-Phospho-D-glycerate <=> 2-Phospho-D-glycerate. 2-Phospho-D-glycerate <=> 3-Phospho-D-glycerate (R01518, EC 5.4.2.11, 5.4.2.12). Catalysed by 2,3-bisphosphoglycerate-dependent phosphoglycerate mutase: L1F29_26945, L1F29_29165; 2,3-bisphosphoglycerate-independent phosphoglycerate mutase: gpmI (L1F29_01545).
Step 5: 2-Phospho-D-glycerate <=> Phosphoenolpyruvate. 2-Phospho-D-glycerate <=> Phosphoenolpyruvate + H2O (R00658, EC 4.2.1.11). Catalysed by enolase 1/2/3: eno (L1F29_01550).
Step 6: Phosphoenolpyruvate => Pyruvate. ATP + Pyruvate <=> ADP + Phosphoenolpyruvate (R00200, EC 2.7.1.40). Catalysed by pyruvate kinase: pyk (L1F29_08785).

Reaction sequence 7
Step 1: L-Glutamate => N-Acetyl-L-glutamate. Acetyl-CoA + L-Glutamate <=> CoA + N-Acetyl-L-glutamate (R00259, EC 2.3.1.1). Catalysed by amino-acid N-acetyltransferase: L1F29_09685; glutamate N-acetyltransferase / amino-acid N-acetyltransferase: argJ (L1F29_31585).
Step 2: N-Acetyl-L-glutamate => N-Acetyl-L-glutamate 5-phosphate. ATP + N-Acetyl-L-glutamate <=> ADP + N-Acetyl-L-glutamate 5-phosphate (R02649, EC 2.7.2.8). Catalysed by acetylglutamate kinase: argB (L1F29_31580).
Step 3: N-Acetyl-L-glutamate 5-phosphate => N-Acetyl-L-glutamate 5-semialdehyde. N-Acetyl-L-glutamate 5-semialdehyde + Orthophosphate + NADP+ <=> N-Acetyl-L-glutamate 5-phosphate + NADPH + H+ (R03443, EC 1.2.1.38). Catalysed by N-acetyl-gamma-glutamyl-phosphate reductase: argC (L1F29_30625), argC (L1F29_31590).
Step 4: N-Acetyl-L-glutamate 5-semialdehyde => N-Acetylornithine. N-Acetylornithine + 2-Oxoglutarate <=> N-Acetyl-L-glutamate 5-semialdehyde + L-Glutamate (R02283, EC 2.6.1.11). Catalysed by acetylornithine/N-succinyldiaminopimelate aminotransferase: L1F29_18890, L1F29_31575.
Step 5: N-Acetylornithine => L-Ornithine. N-Acetylornithine + H2O <=> Acetate + L-Ornithine (R00669, EC 3.5.1.16). Catalysed by acetylornithine deacetylase: L1F29_05845, L1F29_05870. Alternatively: N-Acetylornithine + L-Glutamate <=> L-Ornithine + N-Acetyl-L-glutamate (R02282, EC 2.3.1.35). Catalysed by glutamate N-acetyltransferase / amino-acid N-acetyltransferase: argJ.

Reaction sequence 8
Step 1: D-Fructose 6-phosphate + D-Glyceraldehyde 3-phosphate <=> D-Erythrose 4-phosphate + D-Xylulose 5-phosphate (R01067, EC 2.2.1.1). Catalysed by transketolase: tkt (L1F29_06315), tkt (L1F29_16790), tkt (L1F29_26905), L1F29_33580, L1F29_33585.
Step 2: D-Erythrose 4-phosphate + D-Fructose 6-phosphate <=> Sedoheptulose 7-phosphate + D-Glyceraldehyde 3-phosphate. Sedoheptulose 7-phosphate + D-Glyceraldehyde 3-phosphate <=> D-Erythrose 4-phosphate + D-Fructose 6-phosphate (R08575, EC 2.2.1.2). Catalysed by transaldolase: fsa (L1F29_06465), fsa (L1F29_16795), fsa (L1F29_26915).
Step 3: Sedoheptulose 7-phosphate + D-Glyceraldehyde 3-phosphate <=> D-Ribose 5-phosphate + D-Xylulose 5-phosphate (R01641, EC 2.2.1.1). Catalysed by transketolase: tkt, L1F29_33580, L1F29_33585.
Step 4: D-Xylulose 5-phosphate <=> D-Ribulose 5-phosphate. D-Ribulose 5-phosphate <=> D-Xylulose 5-phosphate (R01529, EC 5.1.3.1). Catalysed by ribulose-phosphate 3-epimerase: rpe (L1F29_20480).
Step 5: D-Ribulose 5-phosphate <=> D-Ribose 5-phosphate. D-Ribose 5-phosphate <=> D-Ribulose 5-phosphate (R01056, EC 5.3.1.6). Catalysed by ribose 5-phosphate isomerase A: rpiA (L1F29_16905); ribose 5-phosphate isomerase B: rpiB (L1F29_32020).

Reaction sequence 9
Step 1: D-Ribulose 5-phosphate + Formaldehyde <=> D-arabino-Hex-3-ulose 6-phosphate (R05338, EC 4.1.2.43). Catalysed by 3-hexulose-6-phosphate synthase: hxlA (L1F29_07045), L1F29_21075.
Step 2: D-arabino-Hex-3-ulose 6-phosphate <=> D-Fructose 6-phosphate (R05339, EC 5.3.1.27). Catalysed by 6-phospho-3-hexuloisomerase: hxlB (L1F29_07040).
Step 3: D-Fructose 6-phosphate <=> D-Fructose 1,6-bisphosphate. ATP + D-Fructose 6-phosphate <=> ADP + D-Fructose 1,6-bisphosphate (R00756, EC 2.7.1.11). Catalysed by 6-phosphofructokinase 1: pfkA (L1F29_09005).
Step 4: D-Fructose 1,6-bisphosphate <=> D-Glyceraldehyde 3-phosphate. D-Fructose 1,6-bisphosphate <=> Glycerone phosphate + D-Glyceraldehyde 3-phosphate (R01068, EC 4.1.2.13). Catalysed by fructose-bisphosphate aldolase, class I: L1F29_19910; fructose-bisphosphate aldolase, class II: fba (L1F29_01270), L1F29_03575, L1F29_22855.

Reaction sequence 10
Step 1: 3-Phospho-D-glycerate <=> 3-Phosphonooxypyruvate. 3-Phospho-D-glycerate + NAD+ <=> 3-Phosphonooxypyruvate + NADH + H+ (R01513, EC 1.1.1.95). Catalysed by D-3-phosphoglycerate dehydrogenase / 2-oxoglutarate reductase: L1F29_02250, serA (L1F29_11280), L1F29_14540, L1F29_29720.
Step 2: 3-Phosphonooxypyruvate <=> O-Phospho-L-serine. O-Phospho-L-serine + 2-Oxoglutarate <=> 3-Phosphonooxypyruvate + L-Glutamate (R04173, EC 2.6.1.52). Catalysed by phosphoserine aminotransferase: serC (L1F29_08290).
Step 3: O-Phospho-L-serine => L-Serine. O-Phospho-L-serine + H2O <=> L-Serine + Orthophosphate (R00582, EC 3.1.3.3). Catalysed by phosphoserine phosphatase: L1F29_19670.

Reaction sequence 11
Step 1: Oxaloacetate + Acetyl-CoA => Citrate. Citrate + CoA <=> Acetyl-CoA + H2O + Oxaloacetate (R00351, EC 2.3.3.5). Catalysed by 2-methylcitrate synthase: citZ (L1F29_08815), prpC (L1F29_12900).
Step 2: Citrate => Isocitrate. Citrate <=> cis-Aconitate + H2O (R01325, EC 4.2.1.3). Catalysed by aconitate hydratase A / 2-methylisocitrate dehydratase: acnA (L1F29_03195). Then: Isocitrate <=> cis-Aconitate + H2O (R01900, EC 4.2.1.3). Catalysed by aconitate hydratase A / 2-methylisocitrate dehydratase: acnA. Alternatively: Citrate <=> Isocitrate (R01324, EC 4.2.1.3). Catalysed by aconitate hydratase A / 2-methylisocitrate dehydratase: acnA.
Step 3: Isocitrate => 2-Oxoglutarate. Isocitrate + NADP+ <=> Oxalosuccinate + NADPH + H+ (R01899, EC 1.1.1.42). Catalysed by isocitrate dehydrogenase: icd (L1F29_08820). Then: Oxalosuccinate <=> 2-Oxoglutarate + CO2 (R00268, EC 1.1.1.42). Catalysed by isocitrate dehydrogenase: icd. Alternatively: Isocitrate + NADP+ <=> 2-Oxoglutarate + CO2 + NADPH + H+ (R00267, EC 1.1.1.42). Catalysed by isocitrate dehydrogenase: icd.

Reaction sequence 12
Step 1: L-Glutamate => L-Glutamyl 5-phosphate. ATP + L-Glutamate <=> ADP + L-Glutamyl 5-phosphate (R00239, EC 2.7.2.11). Catalysed by glutamate 5-kinase: proB (L1F29_20395).
Step 2: L-Glutamyl 5-phosphate => L-Glutamate 5-semialdehyde. L-Glutamate 5-semialdehyde + Orthophosphate + NADP+ <=> L-Glutamyl 5-phosphate + NADPH + H+ (R03313, EC 1.2.1.41). Catalysed by glutamate-5-semialdehyde dehydrogenase: L1F29_20400.
Step 3: L-Glutamate 5-semialdehyde => (S)-1-Pyrroline-5-carboxylate. L-Glutamate 5-semialdehyde <=> (S)-1-Pyrroline-5-carboxylate + H2O (R03314). Non-enzymatic.
Step 4: (S)-1-Pyrroline-5-carboxylate => L-Proline. L-Proline + NADP+ <=> (S)-1-Pyrroline-5-carboxylate + NADPH + H+ (R01251, EC 1.5.1.2). Catalysed by pyrroline-5-carboxylate reductase: proC (L1F29_20405).

Reaction sequence 13
Step 1: Carbamoyl phosphate + L-Ornithine => L-Citrulline. Carbamoyl phosphate + L-Ornithine <=> Orthophosphate + L-Citrulline (R01398, EC 2.1.3.3). Catalysed by ornithine carbamoyltransferase: L1F29_29190, L1F29_29195, argF (L1F29_31570).
Step 2: L-Citrulline + L-Aspartate => N-(L-Arginino)succinate. ATP + L-Citrulline + L-Aspartate <=> AMP + Diphosphate + N-(L-Arginino)succinate (R01954, EC 6.3.4.5). Catalysed by argininosuccinate synthase: L1F29_31565.
Step 3: N-(L-Arginino)succinate => L-Arginine + Fumarate. N-(L-Arginino)succinate <=> Fumarate + L-Arginine (R01086, EC 4.3.2.1). Catalysed by argininosuccinate lyase: argH (L1F29_31560).

Reaction sequence 14
Step 1: L-Serine => O-Acetyl-L-serine. L-Serine + Acetyl-CoA <=> O-Acetyl-L-serine + CoA (R00586, EC 2.3.1.30). Catalysed by serine O-acetyltransferase: cysE (L1F29_31360).
Step 2: O-Acetyl-L-serine + Hydrogen sulfide => L-Cysteine. O-Acetyl-L-serine + Hydrogen sulfide <=> L-Cysteine + Acetate (R00897, EC 2.5.1.47). Catalysed by cysteine synthase: cysK (L1F29_00340), cysK (L1F29_03365), cysK (L1F29_25185).

Reaction sequence 15 (genes listed for only part of it)
Step 1: L-Aspartate => 4-Phospho-L-aspartate. Reaction R00480 (L1F29_10860, dapG), as in step 1 of reaction sequence 2.
Step 2: 4-Phospho-L-aspartate => L-Aspartate 4-semialdehyde. Reaction R02291 (L1F29_12300, asd), as in step 2 of reaction sequence 2.
Step 3: L-Aspartate 4-semialdehyde => (2S,4S)-4-Hydroxy-2,3,4,5-tetrahydrodipicolinate. Reaction R10147 (L1F29_09200, dapA, L1F29_15360, L1F29_29895), as in step 3 of reaction sequence 3.
Step 4: (2S,4S)-4-Hydroxy-2,3,4,5-tetrahydrodipicolinate => 2,3,4,5-Tetrahydrodipicolinate. Reaction R04198 (dapB), as in step 4 of reaction sequence 3. Alternatively: Reaction R04199 (dapB), as in step 4 of reaction sequence 3.
Step 5: 2,3,4,5-Tetrahydrodipicolinate => N-Succinyl-2-L-amino-6-oxoheptanedioate. Reaction R04365. No gene is listed for this step.
Step 6: N-Succinyl-2-L-amino-6-oxoheptanedioate => N-Succinyl-LL-2,6-diaminoheptanedioate. N-Succinyl-LL-2,6-diaminoheptanedioate + 2-Oxoglutarate <=> N-Succinyl-2-L-amino-6-oxoheptanedioate + L-Glutamate (R04475, EC 2.6.1.17). Catalysed by acetylornithine/N-succinyldiaminopimelate aminotransferase: L1F29_18890, L1F29_31575.
Step 7: N-Succinyl-LL-2,6-diaminoheptanedioate => LL-2,6-Diaminoheptanedioate. N-Succinyl-LL-2,6-diaminoheptanedioate + H2O <=> Succinate + LL-2,6-Diaminoheptanedioate (R02734, EC 3.5.1.18). Catalysed by succinyl-diaminopimelate desuccinylase: L1F29_20175.
Step 8: LL-2,6-Diaminoheptanedioate => meso-2,6-Diaminoheptanedioate. Reaction R02735 (dapF), as in step 6 of reaction sequence 3.
Step 9: meso-2,6-Diaminoheptanedioate => L-Lysine. Reaction R00451 (lysA), as in step 7 of reaction sequence 3.

Reaction sequence 16
Step 1: Chorismate => Anthranilate. Chorismate + Ammonia <=> Anthranilate + Pyruvate + H2O (R00985, EC 4.1.3.27). Catalysed by anthranilate synthase component I: trpE (L1F29_11510). Alternatively: Chorismate + L-Glutamine <=> Anthranilate + Pyruvate + L-Glutamate (R00986, EC 4.1.3.27). Catalysed by anthranilate synthase component I: trpE.
Step 2: Anthranilate => N-(5-Phospho-D-ribosyl)anthranilate. N-(5-Phospho-D-ribosyl)anthranilate + Diphosphate <=> Anthranilate + 5-Phospho-alpha-D-ribose 1-diphosphate (R01073, EC 2.4.2.18). Catalysed by anthranilate phosphoribosyltransferase: trpD (L1F29_11515).
Step 3: N-(5-Phospho-D-ribosyl)anthranilate <=> 1-(2-Carboxyphenylamino)-1-deoxy-D-ribulose 5-phosphate (R03509, EC 5.3.1.24). Catalysed by phosphoribosylanthranilate isomerase: L1F29_11525.
Step 4: 1-(2-Carboxyphenylamino)-1-deoxy-D-ribulose 5-phosphate => Indoleglycerol phosphate. 1-(2-Carboxyphenylamino)-1-deoxy-D-ribulose 5-phosphate <=> Indoleglycerol phosphate + CO2 + H2O (R03508, EC 4.1.1.48). Catalysed by indole-3-glycerol phosphate synthase: trpC (L1F29_11520).
Step 5: Indoleglycerol phosphate => L-Tryptophan. L-Serine + Indoleglycerol phosphate <=> L-Tryptophan + D-Glyceraldehyde 3-phosphate + H2O (R02722, EC 4.2.1.20). Catalysed by tryptophan synthase alpha chain: trpA (L1F29_11535); tryptophan synthase beta chain: trpB (L1F29_01200), trpB (L1F29_11530).

Reaction sequence 17
Step 1: Chorismate <=> Prephenate (R01715, EC 5.4.99.5). Catalysed by chorismate mutase: aroH (L1F29_11505); chorismate mutase: L1F29_21960; 3-deoxy-7-phosphoheptulonate synthase / chorismate mutase: L1F29_22970.
Step 2: Prephenate => Phenylpyruvate. Prephenate <=> Phenylpyruvate + H2O + CO2 (R01373, EC 4.2.1.51). Catalysed by prephenate dehydratase: pheA (L1F29_21940).
Step 3: Phenylpyruvate => L-Phenylalanine. L-Phenylalanine + 2-Oxoglutarate <=> Phenylpyruvate + L-Glutamate (R00694, EC 2.6.1.9). Catalysed by histidinol-phosphate aminotransferase: hisC.

Reaction sequence 18
Step 1: Chorismate => Prephenate. Reaction R01715 (aroH, L1F29_21960, L1F29_22970), as in step 1 of reaction sequence 17.
Step 2: Prephenate => 3-(4-Hydroxyphenyl)pyruvate. Prephenate + NAD+ <=> 3-(4-Hydroxyphenyl)pyruvate + CO2 + NADH + H+ (R01728, EC 1.3.1.12). Catalysed by prephenate dehydrogenase: L1F29_11545.
Step 3: 3-(4-Hydroxyphenyl)pyruvate => L-Tyrosine. L-Tyrosine + 2-Oxoglutarate <=> 3-(4-Hydroxyphenyl)pyruvate + L-Glutamate (R00734, EC 2.6.1.9). Catalysed by histidinol-phosphate aminotransferase: hisC.

Reaction sequence 19 (genes listed for only part of it)
Step 1: Pyruvate => (R)-2-Methylmalate. Reaction R07399. No gene is listed for this step.
Step 2: (R)-2-Methylmalate => 2-Methylmaleate. (R)-2-Methylmalate <=> 2-Methylmaleate + H2O (R03896, EC 4.2.1.35). Catalysed by 3-isopropylmalate/(R)-2-methylmalate dehydratase large subunit: leuC (L1F29_20370); 3-isopropylmalate/(R)-2-methylmalate dehydratase small subunit: leuD (L1F29_20365).
Step 3: 2-Methylmaleate => D-erythro-3-Methylmalate. 2-Methylmaleate + H2O <=> D-erythro-3-Methylmalate (R03898, EC 4.2.1.35). Catalysed by 3-isopropylmalate/(R)-2-methylmalate dehydratase large subunit: leuC; 3-isopropylmalate/(R)-2-methylmalate dehydratase small subunit: leuD.
Step 4: D-erythro-3-Methylmalate => 2-Oxobutanoate. 2-Oxobutanoate + CO2 + NADH + H+ <=> D-erythro-3-Methylmalate + NAD+ (R00994, EC 1.1.1.85). Catalysed by 3-isopropylmalate dehydrogenase: leuB (L1F29_06630).

Further reactions
- N-Acetyl-L-citrulline => L-Citrulline. N-Acetyl-L-citrulline + H2O <=> Acetate + L-Citrulline (R09107, EC 3.5.1.16). Catalysed by acetylornithine deacetylase: L1F29_05845, L1F29_05870.
- L-2-Amino-6-oxoheptanedioate => meso-2,6-Diaminoheptanedioate. meso-2,6-Diaminoheptanedioate + NADP+ + H2O <=> L-2-Amino-6-oxoheptanedioate + Ammonia + NADPH + H+ (R02755, EC 1.4.1.16). Catalysed by diaminopimelate dehydrogenase: L1F29_32660.
- L-Threonine => 2-Oxobutanoate. L-Threonine <=> 2-Oxobutanoate + Ammonia (R00996, EC 4.3.1.19). Catalysed by threonine dehydratase: ilvA (L1F29_02960).
- L-Methionine => S-Adenosyl-L-methionine. Orthophosphate + Diphosphate + S-Adenosyl-L-methionine <=> ATP + L-Methionine + H2O (R00177, EC 2.5.1.6). Catalysed by S-adenosylmethionine synthetase: metK (L1F29_31770).
- S-Adenosyl-L-homocysteine => S-Ribosyl-L-homocysteine. S-Adenosyl-L-homocysteine + H2O <=> S-Ribosyl-L-homocysteine + Adenine (R00194, EC 3.2.2.9). Catalysed by adenosylhomocysteine nucleosidase: L1F29_20700.
- L-Arginine => L-Ornithine + Urea. L-Arginine + H2O <=> L-Ornithine + Urea (R00551, EC 3.5.3.1). Catalysed by arginase: rocF (L1F29_27675).
- O-Phospho-L-homoserine => L-Threonine. O-Phospho-L-homoserine + H2O <=> L-Threonine + Orthophosphate (R01466, EC 4.2.3.1). Catalysed by threonine synthase: thrC (L1F29_21950).
- L-Arogenate => L-Phenylalanine. L-Arogenate <=> L-Phenylalanine + H2O + CO2 (R00691, EC 4.2.1.51). Catalysed by prephenate dehydratase: pheA.
- D-Ribose 5-phosphate => 5-Phospho-alpha-D-ribose 1-diphosphate. ATP + D-Ribose 5-phosphate <=> AMP + 5-Phospho-alpha-D-ribose 1-diphosphate (R01049, EC 2.7.6.1). Catalysed by ribose-phosphate pyrophosphokinase: L1F29_01465, L1F29_13695.
- L-Aspartate 4-semialdehyde => L-2,4-Diaminobutanoate. L-Glutamate + L-Aspartate 4-semialdehyde <=> 2-Oxoglutarate + L-2,4-Diaminobutanoate (R06977, EC 2.6.1.76). Catalysed by diaminobutyrate-2-oxoglutarate transaminase: ectB (L1F29_15925).
- 3-Methyl-2-oxobutanoic acid => alpha-Isopropylmalate. alpha-Isopropylmalate + CoA <=> Acetyl-CoA + 3-Methyl-2-oxobutanoic acid + H2O (R01213, EC 2.3.3.13). Catalysed by 2-isopropylmalate synthase: L1F29_04765, L1F29_06610, cimA (L1F29_21675).
- alpha-Isopropylmalate => (2R,3S)-3-Isopropylmalate. (2R,3S)-3-Isopropylmalate <=> alpha-Isopropylmalate (R10170, EC 4.2.1.33). Catalysed by 3-isopropylmalate/(R)-2-methylmalate dehydratase large subunit: leuC; 3-isopropylmalate/(R)-2-methylmalate dehydratase small subunit: leuD.
- (2R,3S)-3-Isopropylmalate => 4-Methyl-2-oxopentanoate. (2R,3S)-3-Isopropylmalate + NAD+ <=> 4-Methyl-2-oxopentanoate + CO2 + NADH + H+ (R10052, EC 1.1.1.85). Catalysed by 3-isopropylmalate dehydrogenase: leuB.
- L-Aspartate => L-Asparagine. ATP + L-Aspartate + L-Glutamine + H2O <=> AMP + Diphosphate + L-Asparagine + L-Glutamate (R00578, EC 6.3.5.4). Catalysed by asparagine synthase (glutamine-hydrolysing): L1F29_03800, L1F29_06745, L1F29_07315, asnB (L1F29_17080), asnB (L1F29_22470), L1F29_27335, L1F29_27365.
- L-Glutamate => L-Glutamine. ATP + L-Glutamate + Ammonia <=> ADP + Orthophosphate + L-Glutamine (R00253, EC 6.3.1.2). Catalysed by glutamine synthetase: glnA (L1F29_08285), glnA (L1F29_19705).
- L-Glutamine => L-Glutamate. 2 L-Glutamate + NADP+ <=> L-Glutamine + 2-Oxoglutarate + NADPH + H+ (R00114, EC 1.4.1.13). Catalysed by glutamate synthase (NADPH) large chain: gltB (L1F29_07195); glutamate synthase (NADPH) small chain: L1F29_19495.
- Glycine <=> L-Serine. 5,10-Methylenetetrahydrofolate + Glycine + H2O <=> Tetrahydrofolate + L-Serine (R00945, EC 2.1.2.1). Catalysed by glycine hydroxymethyltransferase: L1F29_32010.
- L-Serine => Pyruvate. L-Serine <=> Pyruvate + Ammonia (R00220, EC 4.3.1.17, 4.3.1.19). Catalysed by L-serine dehydratase: sdaAB (L1F29_02230), sdaAA (L1F29_02235); threonine dehydratase: ilvA.
- (S)-1-Pyrroline-5-carboxylate => L-Proline. L-Proline + NAD+ <=> (S)-1-Pyrroline-5-carboxylate + NADH + H+ (R01248, EC 1.5.1.2). Catalysed by pyrroline-5-carboxylate reductase: proC.
- O-Phospho-L-serine => L-Cysteine. O-Phospho-L-serine + Hydrogen sulfide <=> L-Cysteine + Orthophosphate (R07274, EC 2.5.1.47). Catalysed by cysteine synthase: cysK.
- L-Phenylalanine => L-Tyrosine. Tetrahydrobiopterin + L-Phenylalanine + Oxygen <=> Dihydrobiopterin + L-Tyrosine + H2O (R01795, EC 1.14.16.1). Catalysed by phenylalanine-4-hydroxylase: L1F29_01755.
- L-Histidinol => L-Histidine. L-Histidinol + 2 NAD+ + H2O <=> L-Histidine + 2 NADH + 2 H+ (R01158, EC 1.1.1.23). Catalysed by histidinol dehydrogenase: hisD.
- L-Leucine <=> 4-Methyl-2-oxopentanoate. L-Leucine + 2-Oxoglutarate <=> 4-Methyl-2-oxopentanoate + L-Glutamate (R01090, EC 2.6.1.42). Catalysed by branched-chain amino acid aminotransferase: L1F29_20130.

This pathway is Biosynthesis of amino acids - Paenibacillus spongiae.
KEGG pathway pspn01230
Class: Pathway map

Modules complete in this genome
- Lysine biosynthesis, DAP dehydrogenase pathway, aspartate => lysine (M00526)
- Lysine biosynthesis, DAP aminotransferase pathway, aspartate => lysine (M00527)
- Valine/isoleucine biosynthesis, pyruvate => valine / 2-oxobutanoate => isoleucine (M00019)
- Serine biosynthesis, glycerate-3P => serine (M00020)
- Cysteine biosynthesis, serine => cysteine (M00021)
- Shikimate pathway, phosphoenolpyruvate + erythrose-4P => chorismate (M00022)
- Histidine biosynthesis, PRPP => histidine (M00026)
- Ornithine biosynthesis, glutamate => ornithine (M00028)
- Ectoine biosynthesis, aspartate => ectoine (M00033)
- Formaldehyde assimilation, ribulose monophosphate pathway (M00345)
- Citrate cycle, first carbon oxidation, oxaloacetate => 2-oxoglutarate (M00010)
- Glycolysis, core module involving three-carbon compounds (M00002)
- PRPP biosynthesis, ribose-5P => PRPP (M00005)
- Pentose phosphate pathway, non-oxidative phase, fructose-6P => ribose-5P (M00007)
- Proline biosynthesis, glutamate => proline (M00015)
- Methionine biosynthesis, aspartate => homoserine => methionine (M00017)
- Threonine biosynthesis, aspartate => homoserine => threonine (M00018)
- Isoleucine biosynthesis, threonine => 2-oxobutanoate => isoleucine (M00570)
- Pentose phosphate pathway, archaea, fructose-6P => ribose-5P (M00580)
- Leucine biosynthesis, 2-oxoisovalerate => 2-oxoisocaproate (M00432)
- Arginine biosynthesis, ornithine => arginine (M00844)
